C5-Branched dibasic acid metabolism in Gardnerella vaginalis (strain 409-05)
Subsystem of Path2Models BMID000000140831, a genome-scale metabolic model of Gardnerella vaginalis (strain 409-05). It holds 1 reaction and 2 genes.
The model assigns no subsystems; reactions are grouped by the KEGG pathway of their KEGG reaction, so a group may be only a fragment of its pathway. Arrows are two-way because the pipeline did not curate directions.

1. pyruvate:pyruvate acetaldehydetransferase (decarboxylating) (MNXR392_i), EC 2.2.1.6, 4.1.3.18
   H(+) + 2 pyruvate ⇌ CO(2) + 2-acetyllactate  (intracellular)
   Genes: HMPREF0424_1043 or MetaCyc_GJPT_1038_MONOMER